Model Exported from COBRA Toolbox (emilpaulitz/PCM): MetaCyc:inosine-5'-phosphate biosynthesis II
Organism: an organism or community that the file does not name
8 reactions and 4 genes.

reaction | equation | compartment | EC | gene rule | PMID
PIMCAR carboxy-lyase | 5-Aminoimidazole ribonucleotide + CO2, carbon dioxide + 0.209798 prot_G00548 → H+, proton + 5-amino-1-(5-phosphonato-D-ribosyl)imidazolium-4-carboxylate | chloroplast | 4.1.1.21 | ATAre_2_2G36500 | -
1-(5-phospho-D-ribosyl)-5-amino-4-imidazolecarboxylate carboxy-lyase | H+, proton + 5-amino-1-(5-phosphonato-D-ribosyl)imidazolium-4-carboxylate + 0.209798 prot_G00548 → 5-Aminoimidazole ribonucleotide + CO2, carbon dioxide | chloroplast | 4.1.1.21 | ATAre_2_2G36500 | -
1-(5-phospho-D-ribosyl)-5-amino-4-imidazolecarboxylate carboxy-lyase (reversible) | 5-Aminoimidazole ribonucleotide + CO2, carbon dioxide + 0.209798 prot_G00548 → H+, proton + 5-amino-1-(5-phosphonato-D-ribosyl)imidazolium-4-carboxylate | chloroplast | 4.1.1.21 | ATAre_2_2G36500 | -
SAICAR synthetase | Adenosine 5-triphosphate + Aspartate + 5-amino-1-(5-phosphonato-D-ribosyl)imidazolium-4-carboxylate + 0.448082 prot_standard → Adenosine 5-diphosphate + Orthophosphate + 2 H+, proton + (2S)-2-[5-amino-1-(5-O-phosphonato-beta-D-ribosyl)imidazole-4-carboxamido]succinate | chloroplast | 6.3.2.6 | - | -
1-(5'-phosphoribosyl)-5-amino-4-(N-succinocarboxamide)-imidazole AMP-lyase | (2S)-2-[5-amino-1-(5-O-phosphonato-beta-D-ribosyl)imidazole-4-carboxamido]succinate + 1.83415 prot_G00098 → 5-amino-1-(5-phospho-D-ribosyl)imidazole-4-carboxamide + Fumarate | chloroplast | 4.3.2.2 | ATAre_2_1G41260 | -
1-(5'-phosphoribosyl)-5-amino-4-(N-succinocarboxamide)-imidazole AMP-lyase | (2S)-2-[5-amino-1-(5-O-phosphonato-beta-D-ribosyl)imidazole-4-carboxamido]succinate + 1.82978 prot_G01145 → 5-amino-1-(5-phospho-D-ribosyl)imidazole-4-carboxamide + Fumarate | chloroplast | 4.3.2.2 | ATAre_2_4G25890 | -
IMP 1,2-hydrolase (decyclizing) | H2O, water + Inosine 5-Monophosphate + 1.74961 prot_G00513 → 5-Formamidoimidazole-4-carboxamide ribotide | chloroplast | 3.5.4.10 | ATAre_2_2G33930 | -
IMP 1,2-hydrolase (decyclizing) (reversible) | 5-Formamidoimidazole-4-carboxamide ribotide + 1.74961 prot_G00513 → H2O, water + Inosine 5-Monophosphate | chloroplast | 3.5.4.10 | ATAre_2_2G33930 | -